One subsystem of Oxford Tomato Core Model (ljs1002/Shameer-et-al-Productivity-potential-of-CAM), a genome-scale metabolic model of an organism or community that the file does not name: 4 reactions and 11 genes.

1. GLUTAMINESYN-RXN:Glutamate--ammonia ligase, EC 6.3.1.2
   0.65 ATP + L-Glutamate + NH3 + 0.35 aATP => 0.3 aPi + 0.5 aADP + L-Glutamine + 0.55 H+ + 0.5 ADP + 0.7 Pi  (cytoplasm)
   Genes: (SOLYC10G083830.1) or (SOLYC04G014510.2) or (SOLYC11G011380.1) or (SOLYC01G080280.2) or (SOLYC12G041870.1) or (SOLYC10G083850.1) or (SOLYC05G051250.2) or (SOLYC01G056450.1) or (SOLYC10G083550.1) or (SOLYC06G011330.1)

2. GLUTAMINESYN-RXN:Glutamate--ammonia ligase, EC 6.3.1.2
   0.9 ATP + L-Glutamate + NH3 + 0.1 aATP => Pi + 0.8 ADP + L-Glutamine + 0.9 H+ + 0.2 aADP  (mitochondrion)
   Genes: (SOLYC10G083830.1) or (SOLYC04G014510.2) or (SOLYC11G011380.1) or (SOLYC01G080280.2) or (SOLYC12G041870.1) or (SOLYC10G083850.1) or (SOLYC05G051250.2) or (SOLYC01G056450.1) or (SOLYC10G083550.1) or (SOLYC06G011330.1)

3. GLUTAMINESYN-RXN:Glutamate--ammonia ligase, EC 6.3.1.2
   0.1 aATP + L-Glutamate + 0.9 ATP + NH3 => 0.8 ADP + 0.2 aADP + 0.9 H+ + Pi + L-Glutamine  (plastid)
   Genes: (SOLYC10G083830.1) or (SOLYC04G014510.2) or (SOLYC11G011380.1) or (SOLYC01G080280.2) or (SOLYC12G041870.1) or (SOLYC10G083850.1) or (SOLYC05G051250.2) or (SOLYC01G056450.1) or (SOLYC10G083550.1) or (SOLYC06G011330.1)

4. NITRATE-REDUCTASE-NADH-RXN:NIL, EC 1.7.1.1
   H+ + NADH + Nitrate => Nitrite + NAD + H2O  (cytoplasm)
   Genes: SOLYC11G013810.1

Subsystem: nitrate reduction II (assimilatory)